Glycolysis / Gluconeogenesis in an organism or community that the file does not name
Subsystem of JB_bin_12_pep (JianfengLiu1/Biohydrogen_GEMs_iMeta), a genome-scale metabolic model of an organism or community that the file does not name. It holds 20 reactions and 26 genes.
The model file names no subsystems; reactions are grouped by the subsystem or pathway that their identifiers have in BiGG, VMH, KEGG or MetaCyc, so a group may be only a fragment of its pathway.

- D-Glycerate 2-phosphate <=> H2O + Phosphoenolpyruvate in the cytosol. Enolase (EC 4.2.1.11), encoded by JB_bin_12_GM000873.
- ADP + H+ + Phosphoenolpyruvate => ATP + Pyruvate in the cytosol. Pyruvate kinase (EC 2.7.1.40), encoded by JB_bin_12_GM001153 or JB_bin_12_GM001396.
- Coenzyme A + Nicotinamide adenine dinucleotide + Pyruvate => Acetyl-CoA + CO2 + Nicotinamide adenine dinucleotide - reduced in the cytosol. Pyruvate dehydrogenase (EC 1.2.1.51, 1.2.4.1, 1.8.1.4, 2.3.1.12), encoded by JB_bin_12_GM000985 or (JB_bin_12_GM000685 and JB_bin_12_GM000985 and JB_bin_12_GM001196 and JB_bin_12_GM001197).
- D-Glucose 1-phosphate + H2O => D-Glucose + Phosphate in the cytosol. Glucose-1-phosphatase (EC 3.1.3.10), encoded by JB_bin_12_GM000643.
- D-Glucose (glc__bD_c) <=> D-Glucose (glc__D_c) in the cytosol. Aldose 1-epimerase (glucose), encoded by JB_bin_12_GM000028.
- Alpha D-glucose <=> D-Glucose in the cytosol. GalMr_2, encoded by JB_bin_12_GM001226.
- ATP + D-Glucose => ADP + D-Glucose 6-phosphate + H+ in the cytosol. Hexokinase (D-glucose:ATP) (EC 2.7.1.1, 2.7.1.2), encoded by JB_bin_12_GM001001 or JB_bin_12_GM001034.
- D-Glucose 6-phosphate + H2O => D-Glucose + Phosphate in the cytosol. Glucose-6-phosphate phosphatase (EC 3.1.3.58, 3.1.3.9), encoded by JB_bin_12_GM000108.
- Dihydrolipolprotein H2S2X + Nicotinamide adenine dinucleotide => H+ + Lipoylprotein S2X + Nicotinamide adenine dinucleotide - reduced in the cytosol. Glycine-cleavage complex (EC 1.8.1.4), encoded by JB_bin_12_GM001010 and JB_bin_12_GM001011.
- ATP + D-Glucose 1-phosphate + H+ => ADPglucose + Diphosphate in the cytosol. Glucose-1-phosphate adenylyltransferase (EC 2.7.7.27), encoded by JB_bin_12_GM000960 and JB_bin_12_GM000961.
- D-Glycerate 2-phosphate <=> 3-Phospho-D-glycerate in the cytosol. Phosphoglycerate mutase (EC 5.4.2.1, 5.4.2.11, 5.4.2.12), encoded by JB_bin_12_GM000843 or JB_bin_12_GM000872.
- 3-Phospho-D-glycerate + ATP <=> 3-Phospho-D-glyceroyl phosphate + ADP in the cytosol. Phosphoglycerate kinase (EC 2.7.2.3), encoded by JB_bin_12_GM000870.
- Glyceraldehyde 3-phosphate + Nicotinamide adenine dinucleotide + Phosphate <=> 3-Phospho-D-glyceroyl phosphate + H+ + Nicotinamide adenine dinucleotide - reduced in the cytosol. Glyceraldehyde-3-phosphate dehydrogenase (EC 1.2.1.12, 1.2.1.59), encoded by JB_bin_12_GM000869.
- 3-Phospho-D-glyceroyl phosphate + H+ + Nicotinamide adenine dinucleotide phosphate - reduced => Glyceraldehyde 3-phosphate + Nicotinamide adenine dinucleotide phosphate + Phosphate in the cytosol. Glyceraldehyde-3-phosphate dehydrogenase (NAD(P)+) (phosphorylating) (EC 1.2.1.13, 1.2.1.59), encoded by JB_bin_12_GM000869.
- D-Fructose 1,6-bisphosphate <=> Dihydroxyacetone phosphate + Glyceraldehyde 3-phosphate in the cytosol. Fructose-bisphosphate aldolase (EC 4.1.2.13), encoded by JB_bin_12_GM000453.
- Dihydroxyacetone phosphate <=> Glyceraldehyde 3-phosphate in the cytosol. Triose-phosphate isomerase (EC 5.3.1.1), encoded by JB_bin_12_GM000871.
- D-Fructose 1,6-bisphosphate + H2O => D-Fructose 6-phosphate + Phosphate in the cytosol. Fructose-bisphosphatase (EC 3.1.3.11), encoded by JB_bin_12_GM000308 or JB_bin_12_GM000643.
- ATP + D-Fructose 6-phosphate => ADP + D-Fructose 1,6-bisphosphate + H+ in the cytosol. Phosphofructokinase (EC 2.7.1.11), encoded by JB_bin_12_GM001395.
- Glycogen C6H10O5 => Branching glycogen in the cytosol. 1,4-alpha-glucan branching enzyme (glycogen -> bglycogen) (EC 2.4.1.18), encoded by JB_bin_12_GM000959.
- Branching glycogen => Glycogen C6H10O5 in the cytosol. Glycogen debranching enzyme (bglycogen -> glycogen) (EC 2.4.1.18), no gene assigned.